Pathway: Nucleotide excision repair - Clostridium botulinum Ba4
KEGG pathway cbi03420
Organism: Clostridium botulinum Ba4 (Prokaryotes > Bacteria > Clostridia > Clostridium)
Projected from a reference pathway through KEGG orthologs, so not all of it need apply to this organism.
Class: Genetic Information Processing > Replication and repair

[Genes]
  mfd (CLJ_B3869): transcription-repair coupling factor [K03723; EC 5.6.2.4]
  uvrA (CLJ_B3689): excinuclease ABC, A subunit [K03701]
  uvrB (CLJ_B3690): excinuclease ABC, B subunit [K03702]
  uvrC (CLJ_B3683): excinuclease ABC, C subunit [K03703]
  CLJ_B3476: GIY-YIG domain protein [K03703]
  pcrA (CLJ_B3552): ATP-dependent DNA helicase PcrA [K03657; EC 5.6.2.4]
  CLJ_0310: putative DNA helicase II [K03657; EC 5.6.2.4]
  CLJ_B3624: conserved hypothetical protein [K03657; EC 5.6.2.4]
  CLJ_B1434: helicase, UvrD/REP/exonuclease family protein [K03657; EC 5.6.2.4]
  CLJ_B1531: helicase, UvrD/REP family [K03657; EC 5.6.2.4]
  CLJ_B3158: putative helicase [K03657; EC 5.6.2.4]
  polA (CLJ_B3273): DNA polymerase I [K02335; EC 2.7.7.7]
  ligA (CLJ_B3551): DNA ligase, NAD-dependent [K01972; EC 6.5.1.2]
  CLJ_B0588: putative ATP-dependent helicase [K10844; EC 5.6.2.3]
